Methionine Metabolism in an organism or community that the file does not name
Subsystem of SRR9206338.asm1 (Gibbons-Lab/2021_microbiome_course_data), a genome-scale metabolic model of an organism or community that the file does not name. It holds 23 reactions and 12 genes.
The model file names no subsystems; reactions are grouped by the subsystem or pathway that their identifiers have in BiGG, VMH, KEGG or MetaCyc, so a group may be only a fragment of its pathway.

reaction | equation | compartment | EC | gene rule | PMID
Homoserine O trans acetylase | Acetyl-CoA + L-Homoserine => O Acetyl L homoserine + Coenzyme A | cytosol | 2.3.1.31 | k141_19_100 or k141_19_99 | -
O acetylhomoserine  thiol  lyase | O Acetyl L homoserine + Methanethiol => Acetate + H+ + L-Methionine | cytosol | 2.5.1.49 | k141_19_100 or (k141_19_100 and k141_21_16) | -
HCYSS2 | Acetate + H+ + L-Homocysteine + Sulfite + Oxidized thioredoxin => O Acetyl L homoserine + Reduced thioredoxin + Thiosulfate | cytosol | - | k141_19_100 | -
O acetylhomoserine  thiol  lyase | O Acetyl L homoserine + Hydrogen sulfide => Acetate + H+ + L-Homocysteine | cytosol | 2.5.1.49 | k141_19_100 | -
Metb1 (rev) | O Acetyl L homoserine + L-Cysteine <=> Acetate + L-Cystathionine + H+ | cytosol | 2.5.1.48 | k141_19_100 | -
Cystathionine g lyase | L-Cystathionine + H2O => 2-Oxobutanoate + L-Cysteine + Ammonium | cytosol | 4.4.1.1 | k141_19_100 | -
O-succinylhomoserine lyase (L-cysteine) | L-Cysteine + O-Succinyl-L-homoserine => L-Cystathionine + H+ + Succinate | cytosol | 2.5.1.48 | k141_19_100 | -
Cystathionine b-lyase | L-Cystathionine + H2O => L-Homocysteine + Ammonium + Pyruvate | cytosol | 4.4.1.8 | k141_19_100 or k141_49_24 | -
Adenosylhomocysteinase | S-Adenosyl-L-homocysteine + H2O <=> Adenosine + L-Homocysteine | cytosol | 3.3.1.1 | k141_64_9 | -
Cystathionine beta synthase | L-Homocysteine + L-Serine => L-Cystathionine + H2O | cytosol | 4.2.1.22 | k141_21_16 | -
Homocysteine S-methyltransferase | S-Adenosyl-L-methionine + L-Homocysteine => S-Adenosyl-L-homocysteine + H+ + L-Methionine | cytosol | 2.1.1.10 | k141_45_135 or k141_68_46 | -
Cytosine 5 methyltransferase | S-Adenosyl-L-methionine + Cytosine <=> 5-Methylcytosine + S-Adenosyl-L-homocysteine + H+ | cytosol | 2.1.1.37 | k141_19_130 | -
Methionine adenosyltransferase | ATP + H2O + L-Methionine => S-Adenosyl-L-methionine + Phosphate + Diphosphate | cytosol | 2.5.1.6 | k141_82_30 | -
Methionine g lyase | H2O + L-Methionine => 2-Oxobutanoate + Methanethiol + Ammonium | cytosol | 4.4.1.11 | k141_19_100 | -
Methionine oxidation (spontaneous) | Hydrogen peroxide + L-Methionine => H2O + L-Methionine Sulfoxide | cytosol | - | none (spontaneous) | -
L-methionine-S-oxide reductase | L-Methionine Sulfoxide + Reduced thioredoxin => H2O + L-Methionine + Oxidized thioredoxin | cytosol | 1.8.4.13, 1.8.4.14 | k141_49_17 or k141_76_36 or (k141_49_17 and k141_76_36) | -
Methionine oxidation 2 (spontaneous) | Hydrogen peroxide + L-Methionine => H2O + L-methionine-R-sulfoxide | cytosol | - | none (spontaneous) | -
L-methionine-R-sulfoxide reductase | L-methionine-R-sulfoxide + Reduced thioredoxin => H2O + L-Methionine + Oxidized thioredoxin | cytosol | 1.8.4.14 | k141_49_17 or k141_76_36 or (k141_49_17 and k141_76_36) | -
MS_1 | L-Homocysteine + 5 Methyltetrahydropteroyltri L glutamate C25H36N8O12 <=> Tetrahydropteroyltri L glutamate C24H34N8O12 + L-Methionine | cytosol | - | k141_49_58 | -
Methionine synthase | 5-Methyltetrahydrofolate + L-Homocysteine => H+ + L-Methionine + 5,6,7,8-Tetrahydrofolate | cytosol | 2.1.1.13 | k141_68_46 | -
O succinylhomoserine lyase  H2S | Hydrogen sulfide + O-Succinyl-L-homoserine <=> L-Homocysteine + Succinate + H+ | cytosol | 2.5.1.-, 2.5.1.48 | k141_19_100 | -
O-succinylhomoserine lyase (H2S) | Hydrogen sulfide + O-Succinyl-L-homoserine <=> H+ + L-Homocysteine + Succinate | cytosol | 2.5.1.-, 2.5.1.48 | k141_19_100 | -
O succinylhomoserine lyase  elimination   reversible | H2O + O-Succinyl-L-homoserine => 2-Oxobutanoate + H+ + Ammonium + Succinate | cytosol | 2.5.1.48, 4.2.99.9 | k141_19_100 | -